Phenylalanine metabolism - Leptolyngbya sp. 7M
KEGG pathway lept00360
Organism: Leptolyngbya sp. 7M (Prokaryotes > Bacteria > Cyanobacteriota > Leptolyngbya)
Derived from the reference map by orthology, which does not show that the pathway is active here.
Only part of this genome's gene assignments is listed here.
Class: Metabolism > Amino acid metabolism

[Reactions]
* Phenylpyruvate <=> L-Phenylalanine. L-Phenylalanine + 2-Oxoglutarate <=> Phenylpyruvate + L-Glutamate (R00694, EC 2.6.1.9). Catalysed by histidinol-phosphate aminotransferase: hisC (JVX88_00660).
* Phenylpyruvate => 2-Hydroxyphenylacetate. Phenylpyruvate + Oxygen <=> 2-Hydroxyphenylacetate + CO2 (R01372, EC 1.13.11.27). Catalysed by 4-hydroxyphenylpyruvate dioxygenase: hppD (JVX88_00835).
* L-Phenylalanine => 2-Phenylacetamide. L-Phenylalanine + Oxygen <=> 2-Phenylacetamide + CO2 (R00698, EC 1.11.1.21). Catalysed by catalase-peroxidase: katG (JVX88_22590).
